One subsystem of AGORA 1.03 Bradyrhizobium japonicum USDA 6, a genome-scale metabolic model of Bradyrhizobium japonicum USDA 6: 12 reactions and 63 genes.

1. 2-Hydroxybutyrate:NAD+ Oxidoreductase, EC 1.1.1.27
   2-Hydroxybutyrate + Nicotinamide adenine dinucleotide <=> 2-Oxobutanoate + proton + Nicotinamide adenine dinucleotide - reduced  (cytosol)
   Genes: g.23376.CDS.2509 or g.23376.CDS.1534

2. Acetoacetyl Coenzyme A:Acetate Coa-Transferase, EC 6.2.1.16
   acetoacetate + ATP + Coenzyme A => Acetoacetyl-CoA + AMP + Diphosphate  (cytosol)
   Genes: g.23376.CDS.5248 or (unknown gene and (g.23376.CDS.8269 or g.23376.CDS.1256 or g.23376.CDS.1841 or g.23376.CDS.1173 or g.23376.CDS.8010 or g.23376.CDS.7132 or g.23376.CDS.2629 or g.23376.CDS.957 or g.23376.CDS.6688 or g.23376.CDS.7360 or g.23376.CDS.6136 or g.23376.CDS.8790 or g.23376.CDS.801 or g.23376.CDS.4402 or g.23376.CDS.69 or g.23376.CDS.3516 or g.23376.CDS.5480 or g.23376.CDS.6040 or g.23376.CDS.6275 or g.23376.CDS.683 or g.23376.CDS.6194 or g.23376.CDS.8699 or g.23376.CDS.7689 or g.23376.CDS.3282 or g.23376.CDS.1331 or g.23376.CDS.6359 or g.23376.CDS.1924 or g.23376.CDS.6214 or g.23376.CDS.1820 or g.23376.CDS.6321 or g.23376.CDS.6579 or g.23376.CDS.7832 or g.23376.CDS.5218 or g.23376.CDS.144 or g.23376.CDS.1072 or g.23376.CDS.8302 or g.23376.CDS.6030 or g.23376.CDS.8372 or g.23376.CDS.1083 or g.23376.CDS.1414))

3. 2-methylcitrate dehydratase, EC 4.2.1.79
   2-methylcitrate(3-) => (Z)-but-2-ene-1,2,3-tricarboxylate + Water  (cytosol)
   Genes: g.23376.CDS.6323

4. Methylmalonyl-CoA mutase
   Succinyl-CoA <=> (R)-methylmalonyl-CoA(5-)  (cytosol)
   Genes: g.23376.CDS.6199 or g.23376.CDS.6815

5. methylmalonyl-CoA epimerase, EC 5.1.99.1
   (R)-methylmalonyl-CoA(5-) <=> (S)-methylmalonyl-CoA(5-)  (cytosol)
   Genes: g.23376.CDS.4489 or (g.23376.CDS.2048 or g.23376.CDS.6098 or g.23376.CDS.6531 or g.23376.CDS.3945)

6. (S)-Methylmalonyl-CoA hydrolase
   Water + (S)-methylmalonyl-CoA(5-) => Methylmalonate + Coenzyme A + proton  (cytosol)
   Genes: g.23376.CDS.7019

7. S 2 Methyl 3 oxopropanoyl CoA pyruvate carboxyltransferase
   (S)-methylmalonyl-CoA(5-) + pyruvate <=> Oxaloacetate + Propanoyl-CoA  (cytosol)
   Genes: g.23376.CDS.4368

8. Malonyl CoA pyruvate carboxytransferase
   Malonyl-CoA + pyruvate <=> Acetyl-CoA + Oxaloacetate  (cytosol)
   Genes: g.23376.CDS.4368

9. Phosphate acetyltransferase, EC 2.3.1.222, 2.3.1.8
   hydrogenphosphate + Propanoyl-CoA => Coenzyme A + Propanoyl phosphate  (cytosol)
   Genes: g.23376.CDS.5900

10. Propionate kinase, EC 2.7.2.15
   ADP + Propanoyl phosphate <=> ATP + propionate  (cytosol)
   Genes: g.23376.CDS.3214 or g.23376.CDS.7908 or g.23376.CDS.5080

11. Acetate Coenzyme A Ligase (ADP-Forming), EC 6.2.1.13
   ATP + Coenzyme A + propionate => ADP + hydrogenphosphate + Propanoyl-CoA  (cytosol)
   Genes: unknown gene and (g.23376.CDS.1618 or g.23376.CDS.738 or g.23376.CDS.5098 or g.23376.CDS.2333)

12. 3-Oxopropanoate:NADP+ oxidoreductase (decarboxylating, CoA-acetylating)
   Coenzyme A + 3-oxopropanoate + Nicotinamide adenine dinucleotide phosphate <=> proton + Malonyl-CoA + Nicotinamide adenine dinucleotide phosphate - reduced  (cytosol)
   Genes: g.23376.CDS.630 or g.23376.CDS.5551

Subsystem: Propanoate metabolism